One subsystem of output_orthofinder_from_HS (PaulineGHG/aucomana), a genome-scale metabolic model of an organism or community that the file does not name: 9 reactions and 17 genes.

reaction | equation | compartment | EC | gene rule | PMID
aconitate hydratase 1 | citrate <-> cis-aconitate + H2O | cytosol | - | (ECIAI1_1299) or (ECIAI1_0116) | -
cis-aconitate hydratase | cis-aconitate + H2O <-> D-threo-isocitrate | cytosol | - | (ECIAI1_1299) or (ECIAI1_0116) | -
isocitrate dehydrogenase, NADP-dependent | D-threo-isocitrate + NADP+ <-> 2-oxoglutarate + NADPH + CO2 | cytosol | - | ECIAI1_1174 | -
fumarate hydratase | (S)-malate <-> H2O + fumarate | cytosol | - | (ECIAI1_4352) or (ECIAI1_1662) or (ECIAI1_1663) | -
fumarate reductase, D subunit | a menaquinol + fumarate <-> a menaquinone + succinate | cytosol | - | (ECIAI1_4391) or (ECIAI1_4389) or (ECIAI1_4390) or (ECIAI1_4388) | -
succinate-CoA ligase | succinate + coenzyme A + ATP <-> succinyl-CoA + ADP + phosphate | cytosol | - | (ECIAI1_0701) or (ECIAI1_0702) | -
malate dehydrogenase (oxaloacetate-decarboxylating) | (S)-malate + NAD+ <-> oxaloacetate + NADH + H+ | cytosol | - | (ECIAI1_3378) or (ECIAI1_0839) or (ECIAI1_1483) | -
phosphoenolpyruvate synthase | H2O + ATP + pyruvate <-> 2 H+ + phosphate + phosphoenolpyruvate + AMP | cytosol | - | ECIAI1_1756 | -
phosphoenolpyruvate carboxylase | phosphoenolpyruvate + hydrogencarbonate -> phosphate + oxaloacetate | cytosol | - | ECIAI1_4164 | -

Subsystem: reductive TCA cycle I